Biosynthesis of various plant secondary metabolites - Mucilaginibacter sp. PAMC 26640
KEGG pathway mup00999
Organism: Mucilaginibacter sp. PAMC 26640 (Prokaryotes > Bacteria > Bacteroidota > Mucilaginibacter)
The steps and any description are KEGG's general ones. This genome's genes are matched to them by orthology.
Class: Metabolism > Biosynthesis of other secondary metabolites

Reactions
- L-Methionine => S-Adenosyl-L-methionine. Orthophosphate + Diphosphate + S-Adenosyl-L-methionine <=> ATP + L-Methionine + H2O (R00177, EC 2.5.1.6). Catalysed by S-adenosylmethionine synthetase: A0256_06720.
- cis-beta-D-Glucosyl-2-hydroxycinnamate => cis-2-Hydroxycinnamate. cis-beta-D-Glucosyl-2-hydroxycinnamate + H2O <=> cis-2-Hydroxycinnamate + D-Glucose (R04998, EC 3.2.1.21). Catalysed by beta-glucosidase: A0256_04180, A0256_20270, A0256_21150, A0256_21545; beta-glucosidase: A0256_15810.
